Tyrosine metabolism in Escherichia coli P0304816 2
Subsystem of AGORA2 Escherichia coli P0304816 2, a genome-scale metabolic model of Escherichia coli P0304816 2, version 2.01. It holds 16 reactions and 16 genes.

1. 3-Hydroxyphenylacetate,NADH:oxygen oxidoreductase (3-hydroxylating) (3HPHACOX), EC 1.14.13.3
   3-Hydroxyphenylacetate + H+ + NADH + O2 => (3,4-dihydroxyphenyl)acetate + H2O + NAD+  (cytosol)
   Genes: ECP03048162_RS26145

2. 3,4-dihydroxyphenylacetate 2,3-dioxygenase (DHPDO), EC 1.13.11.15
   (3,4-dihydroxyphenyl)acetate + O2 => 5-Carboxymethyl-2-hydroxymuconate semialdehyde + H+  (cytosol)
   Genes: ECP03048162_RS26175

3. 4 carboxy 2 hydroxymuconate 6 semialdehyde dehydrogenase (4C2HM6SADH), EC 1.1.1.312
   5-Carboxymethyl-2-hydroxymuconate semialdehyde + H2O + NAD+ => 5-Carboxymethyl-2-hydroxymuconate + 2 H+ + NADH  (cytosol)
   Genes: ECP03048162_RS26180

4. 5 carboxymethyl 2 hydroxymuconate delta isomerase (5CM2HMUDI), EC 5.3.3.10
   5-Carboxymethyl-2-hydroxymuconate <=> 5-Carboxy-2-oxohept-3-enedioate  (cytosol)
   Genes: ECP03048162_RS26170

5. 5 carboxy 2 oxohept 3 enedioate decarboxylation (5C2O3EDDC), EC 4.1.1.68
   5-Carboxy-2-oxohept-3-enedioate + H+ => 2-Hydroxyhepta-2-4-dienedioate + CO2  (cytosol)
   Genes: ECP03048162_RS26185

6. 2-hydroxyhepta-2,4-diene-1,7-dioate isomerase (HHDDI), EC 4.1.1.68
   2-Hydroxyhepta-2-4-dienedioate <=> 2-Oxohept-3-ene-1,7-dioate  (cytosol)
   Genes: ECP03048162_RS26185

7. 2-oxo-hept-3-ene-1,7-dioate hydratase (OHEDH), EC 4.2.1.-
   2-Oxohept-3-ene-1,7-dioate + H2O => 2,4-Dihydroxyhept-2-enedioate  (cytosol)
   Genes: ECP03048162_RS26165

8. 2,4-dihydroxyhept-2-ene-1,7-dioic acid aldolase (DHEDAA), EC 4.1.2.52
   2,4-Dihydroxyhept-2-enedioate => Pyruvate + Succinic semialdehyde  (cytosol)
   Genes: ECP03048162_RS26160

9. 4-hydroxyphenylacetate,nadh[c]:oxygen oxidoreductase (3-hydroxylating) (4HP34DHPD), EC 1.14.13.3
   4-hydroxyphenylacetate + H+ + NADH + O2 => (3,4-dihydroxyphenyl)acetate + H2O + NAD+  (cytosol)
   Genes: ECP03048162_RS26145

10. Arogenate dehydrogenase (NAD+) (L_AROND), EC 1.3.1.43
   L-Arogenate + NAD+ <=> CO2 + NADH + L-tyrosine  (cytosol)
   Genes: 1116178.3.3115_10_23.peg

11. 2-iminoacetate synthase (2IMZS)
   S-Adenosyl-L-methionine + NADPH + L-tyrosine <=> 5-Deoxyadenosine + H+ + Iminoglycine + L-methionine + NADP+ + p-Cresol  (cytosol)
   Genes: 1116178.3.4639.peg

12. Tyrosine Transaminase (TYRTA), EC 2.6.1.1, 2.6.1.5, 2.6.1.57, 2.6.1.9
   2-Oxoglutarate + L-tyrosine <=> 3-(4-hydroxyphenyl)pyruvate + L-glutamate  (cytosol)
   Genes: 1116178.3.1382_21.peg or 1116178.3.2559_20.peg or 1116178.3.4711_16.peg or 1116178.3.5086_21.peg

13. 4-Hydroxyphenylpyruvate:Oxygen Oxidoreductase (34HPPOR), EC 1.13.11.27
   3-(4-hydroxyphenyl)pyruvate + O2 => CO2 + homogentisate  (cytosol)
   Genes: ECP03048162_RS25040

14. prephenate dehydrogenase (PPND), EC 1.3.1.12
   NAD+ + Prephenate => 3-(4-hydroxyphenyl)pyruvate + CO2 + NADH  (cytosol)
   Genes: 1116178.3.3115_10_23.peg

15. PrephenateNADP+ oxidoreductase(decarboxylating) (PPND2), EC 1.3.1.13
   NADP+ + Prephenate => 3-(4-hydroxyphenyl)pyruvate + CO2 + NADPH  (cytosol)
   Genes: ECP03048162_RS16100

16. Tyramine:Oxygen Oxidoreductase (Deaminating) (Flavin-Containing) (Cytosol) (TYROXDAc), EC 1.4.3.21, 1.4.3.4, 1.4.9.2, 1.4.99.4
   H2O + O2 + Tyramine => (4-hydroxyphenyl)acetaldehyde + Hydrogen peroxide + Ammonium  (cytosol)
   Genes: ECP03048162_RS12030